Pathway: Fructose and mannose metabolism - Limosilactobacillus reuteri subsp. reuteri JCM 1112
KEGG pathway lrf00051
Organism: Limosilactobacillus reuteri subsp. reuteri JCM 1112 (Prokaryotes > Bacteria > Bacilli > Limosilactobacillus)
Projected from a reference pathway through KEGG orthologs, so not all of it need apply to this organism.
Class: Metabolism > Carbohydrate metabolism

Reactions:
D-Fructose => D-Fructose 6-phosphate. ATP + D-Fructose <=> ADP + D-Fructose 6-phosphate (R00760, EC 2.7.1.4). Catalysed by fructokinase: LAR_0854, LAR_0855.
D-Fructose 1,6-bisphosphate <=> D-Glyceraldehyde 3-phosphate. D-Fructose 1,6-bisphosphate <=> Glycerone phosphate + D-Glyceraldehyde 3-phosphate (R01068, EC 4.1.2.13). Catalysed by fructose-bisphosphate aldolase, class II: LAR_0229.
D-Glyceraldehyde 3-phosphate <=> Glycerone phosphate (R01015, EC 5.3.1.1). Catalysed by triosephosphate isomerase (TIM): LAR_0383, LAR_0162, LAR_0228.
D-Fructose 1-phosphate <=> Glycerone phosphate + D-Glyceraldehyde (R02568, EC 4.1.2.13). Catalysed by fructose-bisphosphate aldolase, class II: LAR_0229.
